One subsystem of Path2Models BMID000000141996, a genome-scale metabolic model of Shewanella baltica (strain OS223): 12 reactions and 21 genes.
The model assigns no subsystems; reactions are grouped by the KEGG pathway of their KEGG reaction, so a group may be only a fragment of its pathway. Arrows are two-way because the pipeline did not curate directions.

- CoA + acetoacetyl-CoA(4-) <=> 2 acetyl-CoA(4-) in the intracellular. Acetyl-CoA:acetyl-CoA C-acetyltransferase (EC 2.3.1.16, 2.3.1.9), encoded by Sbal223_2856. KEGG R00238.
- CoA + 3-oxoadipyl-CoA(5-) <=> acetyl-CoA(4-) + succinyl-CoA(5-) in the intracellular. Succinyl-CoA:acetyl-CoA C-acyltransferase (EC 2.3.1.-, 2.3.1.16, 2.3.1.174), encoded by Sbal223_0019 or Sbal223_1597. KEGG R00829.
- H(+) + NADH(2-) + acetyl-CoA(4-) <=> CoA + acetaldehyde + NAD(+) in the intracellular. acetaldehyde:NAD+ oxidoreductase (CoA-acetylating) (EC 1.2.1.10), encoded by Sbal223_2371 or MetaCyc_GJ6Y_260_MONOMER or MetaCyc_GJ6Y_1028_MONOMER or MetaCyc_GJ6Y_1050_MONOMER or MetaCyc_GJ6Y_3306_MONOMER. KEGG R00228.
- 2-Hydroxymuconate semialdehyde + H2O + NAD(+) <=> H(+) + NADH(2-) + (3E)-2-oxohex-3-enedioate in the intracellular. 2-Hydroxymuconate semialdehyde:NAD+ 6-oxidoreductase (EC 1.2.1.-, 1.2.1.32, 1.2.1.85), encoded by MetaCyc_GJ6Y_3138_MONOMER. KEGG R02762.
- H(+) + (3E)-2-oxohex-3-enedioate <=> CO(2) + 2-Hydroxy-2,4-pentadienoate in the intracellular. 4-Oxalocrotonate carboxy-lyase (EC 4.1.1.77), no gene assigned. KEGG R02602.
- H(+) + 2-(carboxylatomethyl)-5-oxo-2,5-dihydro-2-furoate(2-) <=> CO(2) + 5-oxo-4,5-dihydro-2-furylacetate in the intracellular. 4-Carboxymuconolactone carboxy-lyase (EC 4.1.1.44), encoded by Sbal223_0086 or Sbal223_0673 or MetaCyc_GJ6Y_90_MONOMER or MetaCyc_GJ6Y_691_MONOMER. KEGG R03470.
- H2O + 5-oxo-4,5-dihydro-2-furylacetate <=> H(+) + 3-oxoadipate in the intracellular. 4-carboxymethylbut-3-en-4-olide enol-lactonohydrolase (EC 3.1.1.24), no gene assigned. KEGG R02991.
- H(+) + trans-glutaconyl-CoA <=> CO(2) + crotonoyl-CoA(4-) in the intracellular. Glutaconyl-1-CoA carboxy-lyase (EC 1.3.8.6, 4.1.1.70), encoded by MetaCyc_GJ6Y_3369_MONOMER. KEGG R03028.
- H2O + crotonoyl-CoA(4-) <=> (S)-3-hydroxybutanoyl-CoA(4-) in the intracellular. (S)-3-Hydroxybutanoyl-CoA hydro-lyase (EC 4.2.1.-, 4.2.1.116, 4.2.1.17, 4.2.1.55), encoded by Sbal223_0020 or Sbal223_1598 or MetaCyc_GJ6Y_820_MONOMER or MetaCyc_GJ6Y_1571_MONOMER or MetaCyc_GJ6Y_2954_MONOMER or MetaCyc_GJ6Y_2955_MONOMER or MetaCyc_GJ6Y_3850_MONOMER. KEGG R03026.
- H(+) + acetoacetyl-CoA(4-) + NADPH <=> (S)-3-hydroxybutanoyl-CoA(4-) + NADP(+) in the intracellular. (S)-3-Hydroxybutanoyl-CoA:NADP+ oxidoreductase (EC 1.1.1.157, 1.1.1.35), encoded by Sbal223_0020 or Sbal223_1598. KEGG R01976.
- H(+) + 3-carboxy-cis,cis-muconate(3-) <=> 2-(carboxylatomethyl)-5-oxo-2,5-dihydro-2-furoate(2-) in the intracellular. 2-Carboxy-2,5-dihydro-5-oxofuran-2-acetate lyase (decyclizing) (EC 5.5.1.2), no gene assigned. KEGG R03307.
- 2 H(+) + 3-carboxy-cis,cis-muconate(3-) <=> 3,4-dihydroxybenzoate + dioxygen in the intracellular. Protocatechuate:oxygen 3,4-oxidoreductase (decyclizing) (EC 1.13.11.3), no gene assigned. KEGG R01631.

Genes: Sbal223_0020, Sbal223_1598, MetaCyc_GJ6Y_820_MONOMER, MetaCyc_GJ6Y_1571_MONOMER, MetaCyc_GJ6Y_2954_MONOMER, MetaCyc_GJ6Y_2955_MONOMER, MetaCyc_GJ6Y_3850_MONOMER, Sbal223_2856, Sbal223_0086, Sbal223_0673, MetaCyc_GJ6Y_90_MONOMER, MetaCyc_GJ6Y_691_MONOMER, Sbal223_0019, Sbal223_1597, Sbal223_2371, MetaCyc_GJ6Y_260_MONOMER, MetaCyc_GJ6Y_1028_MONOMER, MetaCyc_GJ6Y_1050_MONOMER, MetaCyc_GJ6Y_3306_MONOMER, MetaCyc_GJ6Y_3369_MONOMER, MetaCyc_GJ6Y_3138_MONOMER

Subsystem: Benzoate degradation